One subsystem of AGORA 1.03 Enterococcus phoeniculicola ATCC BAA-412, a genome-scale metabolic model of Enterococcus phoeniculicola ATCC BAA-412: 5 reactions and 5 genes.

1. 4-(cytidine 5-diphospho)-2-C-methyl-D-erythritol kinase, EC 2.7.1.148
   4-(cytidine 5-diphospho)-2-C-methyl-D-erythritol + ATP => 2-phospho-4-(cytidine 5-diphospho)-2-C-methyl-D-erythritol + ADP + H+  (cytosol)
   Genes: g.30366.CDS.3013

2. 1-deoxy-D-xylulose 5-phosphate synthase, EC 2.2.1.7
   Glyceraldehyde 3-phosphate + H+ + pyruvate => CO2 + 1-deoxy-D-xylulose 5-phosphate  (cytosol)
   Genes: 1158610.3.peg.675

3. geranylgeranyltranstransferase, EC 2.5.1.81
   2-trans,6-trans,10-trans-geranylgeranyl diphosphate(3-) + Isopentenyl diphosphate => all-trans-Pentaprenyl diphosphate + Diphosphate  (cytosol)
   Genes: (g.30366.CDS.898 or g.30366.CDS.2302) or g.30366.CDS.2484

4. trans-pentaprenyltranstransferase, EC 2.5.1.-
   Isopentenyl diphosphate + all-trans-Pentaprenyl diphosphate => all-trans-Hexaprenyl diphosphate + Diphosphate  (cytosol)
   Genes: (g.30366.CDS.2302 or g.30366.CDS.898) or g.30366.CDS.2484

5. trans-hexaprenyltranstransferase, EC 2.5.1.-
   all-trans-Hexaprenyl diphosphate + Isopentenyl diphosphate => all-trans-Heptaprenyl diphosphate + Diphosphate  (cytosol)
   Genes: (g.30366.CDS.898 or g.30366.CDS.2302) and g.30366.CDS.2484

Genes: g.30366.CDS.3013, 1158610.3.peg.675, g.30366.CDS.898, g.30366.CDS.2302, g.30366.CDS.2484

Subsystem: Terpenoid backbone biosynthesis